Porphyrin and chlorophyll metabolism in Lactiplantibacillus plantarum
Subsystem of Lactobacillus plantarum strain CIF17AN8 (Tjmoutinho/Lactobacillus), a genome-scale metabolic model of Lactiplantibacillus plantarum. It holds 16 reactions and 3 genes.
The model file names no subsystems; reactions are grouped by the subsystem or pathway that their identifiers have in BiGG, VMH, KEGG or MetaCyc, so a group may be only a fragment of its pathway.

1. L-Glutamate:tRNA(Glu) ligase (AMP-forming) (rxn06937_c), EC 6.1.1.17, 6.1.1.24
   ATP + L-Glutamate + tRNA-Glu → PPi + AMP + H+ + L-Glutamyl-tRNA-Glu  (cytosol)
   Genes: 1590_._347_._peg_._1122

2. precorrin-8X methylmutase (rxn04052_c), EC 5.4.1.2, 5.4.99.60
   2 H+ + Cobalt-precorrin 8 ⇌ Cobyrinate  (cytosol)
   Genes: 1590_._347_._peg_._1205

3. Precorrin 8X 11,12-methylmutase (rxn03512_c), EC 5.4.1.2, 5.4.99.61
   3 H+ + Precorrin 8 ⇌ Hydrogenobyrinate  (cytosol)
   Genes: 1590_._347_._peg_._1205

4. protoheme ferro-lyase (protoporphyrin-forming) (rxn00224_c), EC 4.99.1.1
   Protoporphyrin + Fe2+ ⇌ Heme + 2 H+  (cytosol)
   Genes: 1590_._347_._peg_._2790

5. Nicotinate-nucleotide:dimethylbenzimidazole phospho-D-ribosyltransferase (rxn02897_c), EC 2.4.2.21
   Nicotinate ribonucleotide + Dimethylbenzimidazole → H+ + Niacin + alpha-Ribazole 5'-phosphate  (cytosol)

6. alpha-ribazole 5-phosphate phosphatase (rxn03150_c), EC 3.1.3.73
   H2O + alpha-Ribazole 5'-phosphate → Phosphate + alpha-Ribazole  (cytosol)

7. Adenosylcobalamin 5'-phosphate synthase (rxn03538_c), EC 2.7.8.26
   alpha-Ribazole + Adenosylcobinamide-GDP → H+ + GMP + Calomide  (cytosol)

8. ATP:cobinamide Cobeta-adenosyltransferase (rxn05029_c), EC 2.5.1.17
   ATP + H+ + Cobinamide → Triphosphate + Adenosyl cobinamide  (cytosol)

9. rxn04413 (rxn04413_c), EC 2.7.1.156
   GTP + Adenosyl cobinamide → GDP + H+ + Adenosyl cobinamide phosphate  (cytosol)

10. Adenosyl cobinamide phosphate guanyltransferase (rxn03537_c), EC 2.7.7.62
   GTP + Adenosyl cobinamide phosphate → PPi + H+ + Adenosylcobinamide-GDP  (cytosol)

11. Protoporphyrinogen-IX:oxygen oxidoreductase (rxn02304_c), EC 1.3.3.4
   6 H2O + 2 Protoporphyrin → 3 O2 + 2 ProtoporphyrinogenIX  (cytosol)

12. Coproporphyrinogen:oxygen oxidoreductase(decarboxylating) (rxn02303_c), EC 1.3.3.3
   2 H2O + 2 CO2 + ProtoporphyrinogenIX → O2 + 2 H+ + CoproporphyrinogenIII  (cytosol)

13. Uroporphyrinogen-III carboxy-lyase (rxn02288_c), EC 4.1.1.37
   4 CO2 + CoproporphyrinogenIII → 4 H+ + UroporphyrinogenIII  (cytosol)

14. S-Adenosyl-L-methionine:uroporphyrin-III C-methyltransferase (rxn02287_c), EC 2.1.1.107
   2 S-Adenosyl-L-methionine + UroporphyrinogenIII → 2 S-Adenosyl-homocysteine + H+ + Precorrin 2  (cytosol)

15. S-Adenosyl-L-methionine:uroporphyrin-III C-methyltransferase (rxn02774_c), EC 1.3.1.76
   NAD + Precorrin 2 → NADH + 2 H+ + Sirohydrochlorin  (cytosol)

16. S-Adenosyl-L-methionine:uroporphyrin-III C-methyltransferase (rxn02056_c), EC 4.99.1.4
   Sirohydrochlorin + Fe2+ → 2 H+ + Siroheme  (cytosol)

Genes: 1590_._347_._peg_._1122, 1590_._347_._peg_._1205, 1590_._347_._peg_._2790